CFT073 (PaulineGHG/aucomana): (5Z)-dodecenoate biosynthesis I
Organism: an organism or community that the file does not name
5 reactions and 6 genes.

- a (3R)-3-hydroxydecanoyl-[acp] → a (2E)-dec-2-enoyl-[acp] + H2O in the cytosol. 3-hydroxydecanoyl-[acyl-carrier-protein] dehydratase, encoded by c1090.
- a (2E)-dec-2-enoyl-[acp] ⇌ a (3Z)-dec-3-enoyl-[acp] in the cytosol. FabM, encoded by c1090.
- a (3Z)-dec-3-enoyl-[acp] + a malonyl-[acp] + H+ → a (5Z)-3-oxododec-5-enoyl-[acp] + a soluble [acyl-carrier protein] + CO2 in the cytosol. RXN0-2141, encoded by (c1365) or (c1360) or (c2869).
- a (3R,5Z)-3-hydroxydodec-5-enoyl-[acp] → H2O + a (2E,5Z)-dodeca-3,5-dienoyl-[acp] in the cytosol. RXN0-2144, encoded by (c1090) or (c0217).
- a (2E,5Z)-dodeca-3,5-dienoyl-[acp] + NADH + H+ → NAD+ + a (5Z)-dodec-5-enoyl-[acp] in the cytosol. RXN0-2145, encoded by c1759.